AGORA 1.03 Prevotella bivia DSM 20514: Purine catabolism
Organism: Prevotella bivia DSM 20514
10 reactions and 10 genes.

1. 5aizc decarboxylase (5AIZCDC)
   5-amino-1-(5-phospho-D-ribosyl)imidazole-4-carboxylate + H+ => 5-amino-1-(5-phospho-D-ribosyl)imidazole + CO2  (cytosol)
   Genes: (g.27853.CDS.1081 and unknown gene) or g.27853.CDS.1081

2. 5-Nucleotidase (IMP) (NTD11), EC 3.1.3.5, 3.1.3.99
   H2O + IMP => Inosine + phosphate  (cytosol)
   Genes: g.27853.CDS.1848 or g.27853.CDS.1253 or g.27853.CDS.544

3. Purine-Nucleoside Phosphorylase (Inosine) (PUNP5), EC 2.4.2.1, 2.4.2.15
   Inosine + phosphate <=> Hypoxanthine + alpha-D-Ribose 1-phosphate  (cytosol)
   Genes: g.27853.CDS.2097 or g.27853.CDS.436

4. Purine-Nucleoside Phosphorylase (Deoxyinosine) (PUNP6), EC 2.4.2.1, 2.4.2.4
   Deoxyinosine + phosphate <=> 2-Deoxy-D-ribose 1-phosphate + Hypoxanthine  (cytosol)
   Genes: g.27853.CDS.436 or g.27853.CDS.2097

5. Purine-Nucleoside Phosphorylase (Deoxyadenosine) (PUNP2), EC 2.4.2.1
   2-deoxyadenosine + phosphate <=> 2-Deoxy-D-ribose 1-phosphate + Adenine  (cytosol)
   Genes: g.27853.CDS.2097 or g.27853.CDS.436

6. Purine-Nucleoside Phosphorylase (Deoxyguanosine) (PUNP4), EC 2.4.2.1, 2.4.2.4
   Deoxyguanosine + phosphate <=> 2-Deoxy-D-ribose 1-phosphate + Guanine  (cytosol)
   Genes: g.27853.CDS.436 or g.27853.CDS.2097

7. Guanine Deaminase (GUAD), EC 3.5.4.3
   Guanine + H2O + H+ => Ammonium + Xanthine  (cytosol)
   Genes: g.27853.CDS.2091

8. xanthine phosphoribosyltransferase (XPPT), EC 2.4.2.22, 2.4.2.8
   5-Phospho-alpha-D-ribose 1-diphosphate + Xanthine => Diphosphate + Xanthosine 5-phosphate  (cytosol)
   Genes: g.27853.CDS.1425 or g.27853.CDS.803

9. Purine-Nucleoside Phosphorylase (Guanosine) (PUNP3), EC 2.4.2.1, 2.4.2.15
   Guanosine + phosphate <=> Guanine + alpha-D-Ribose 1-phosphate  (cytosol)
   Genes: g.27853.CDS.2097 or g.27853.CDS.436

10. Ureidoglycine aminohydrolase (URDGLYAH)
   H2O + Ureidoglycine <=> Ammonium + (-)-Ureidoglycolate  (cytosol)
   Genes: g.27853.CDS.303

Genes: g.27853.CDS.1081, g.27853.CDS.2091, g.27853.CDS.1848, g.27853.CDS.1253, g.27853.CDS.544, g.27853.CDS.2097, g.27853.CDS.436, g.27853.CDS.303, g.27853.CDS.1425, g.27853.CDS.803